lane122s000605_bin.1.o (franciscozorrilla/soil_auxo): Vitamins and Cofactor Biosynthesis
Organism: an organism or community that the file does not name
5 reactions and 3 genes.
The model file names no subsystems; reactions are grouped by the subsystem or pathway that their identifiers have in BiGG, VMH, KEGG or MetaCyc, so a group may be only a fragment of its pathway.

reaction | equation | compartment | EC | gene rule | PMID
HMPK2: Hydroxymethylpyrimidine kinase (CTP) | 4-Amino-5-hydroxymethyl-2-methylpyrimidine + CTP → 4-Amino-2-methyl-5-phosphomethylpyrimidine + CDP + H+ | cytosol | - | k141_238082_flag_1_multi_7_2229_len_38127_6 | -
HMPK3: Hydroxymethylpyrimidine kinase (UTP) | 4-Amino-5-hydroxymethyl-2-methylpyrimidine + UTP → 4-Amino-2-methyl-5-phosphomethylpyrimidine + H+ + UDP | cytosol | - | k141_238082_flag_1_multi_7_2229_len_38127_6 | -
HMPK4: Hydroxymethylpyrimidine kinase (GTP) | 4-Amino-5-hydroxymethyl-2-methylpyrimidine + GTP → 4-Amino-2-methyl-5-phosphomethylpyrimidine + GDP + H+ | cytosol | - | k141_238082_flag_1_multi_7_2229_len_38127_6 | -
PPNCL: Phosphopantothenate-cysteine ligase | D-4'-Phosphopantothenate + CTP + L-Cysteine → N-((R)-4-Phosphopantothenoyl)-L-cysteine + CDP + H+ + Phosphate | cytosol | 6.3.2.5 | k141_133531_flag_1_multi_6_0000_len_8095_3 | -
PPPGO2: Protoporphyrinogen oxidase (anaerobic, menaquinone) | 3 Menaquinone 8 + Protoporphyrinogen IX → 3 Menaquinol 8 + Protoporphyrin | cytosol | - | k141_58544_flag_1_multi_8_0000_len_6411_1 | -

Genes: k141_238082_flag_1_multi_7_2229_len_38127_6, k141_133531_flag_1_multi_6_0000_len_8095_3, k141_58544_flag_1_multi_8_0000_len_6411_1